One subsystem of AGORA2 Capnocytophaga sp oral taxon 326 str F0382, a genome-scale metabolic model of Capnocytophaga sp oral taxon 326 str F0382, version 2.01: 6 reactions and 5 genes.

- Fe2+ + Protoporphyrin -> 2 H+ + Protoheme in the cytosol. Ferrochelatase, Cytosol, encoded by HMPREF9073_RS12410.
- 2 5-Amino-4-oxopentanoate -> 2 H2O + H+ + Porphobilinogen in the cytosol. Porphobilinogen Synthase (EC 4.2.1.24), encoded by HMPREF9073_RS09065.
- H2O + 4 Porphobilinogen -> Hydroxymethylbilane + 4 Ammonium in the cytosol. Hydroxymethylbilane Synthase (EC 2.5.1.61, 4.3.1.8), encoded by HMPREF9073_RS07500.
- 4 H+ + Uroporphyrinogen III -> 4 CO2 + Coproporphyrinogen III in the cytosol. Uroporphyrinogen Decarboxylase (Uroporphyrinogen Iii) (EC 4.1.1.37), encoded by HMPREF9073_RS10190.
- Coproporphyrinogen III + 2 H+ + O2 -> 2 CO2 + 2 H2O + Protoporphyrinogen IX in the cytosol. Coproporphyrinogen Oxidase (O2 Required) (EC 1.3.3.3), encoded by HMPREF9073_RS13730.
- UroporphyrinogenI + 4 H+ -> 4 CO2 + Coproporphyrinogen I in the cytosol. uroporphyrinogen decarboxylase (uroporphyrinogen I) (EC 4.1.1.37), encoded by HMPREF9073_RS10190.

Genes: HMPREF9073_RS13730, HMPREF9073_RS12410, HMPREF9073_RS07500, HMPREF9073_RS09065, HMPREF9073_RS10190

Subsystem: Heme synthesis